ecModel_batch (SysBioChalmers/EnzymeConstrained_humanModels): Transport reactions (part 8 of 35)
Organism: Homo sapiens
8210 reactions and 635 genes.

reaction | equation | compartment | EC | gene rule | PMID
Transport of Methylmalonate, Antiport with Thio-Sulphate (reversible) | thiosulfate [cytosol] + methylmalonate [extracellular] → methylmalonate [cytosol] + thiosulfate [extracellular] | several | - | - | -
HMR_3789 | methylmalonate [cytosol] → methylmalonate [mitochondria] | several | - | - | -
(reversible) | methylmalonate [mitochondria] → methylmalonate [cytosol] | several | - | - | -
Transport of Methylmalonate, Antiport with Sulphite | methylmalonate [cytosol] + sulfite [extracellular] → sulfite [cytosol] + methylmalonate [extracellular] | several | - | - | -
Transport of Methylmalonate, Antiport with Sulphite (reversible) | sulfite [cytosol] + methylmalonate [extracellular] → methylmalonate [cytosol] + sulfite [extracellular] | several | - | - | -
Transport of Methylmalonate, Antiport with Sulphate | methylmalonate [cytosol] + sulfate [extracellular] → sulfate [cytosol] + methylmalonate [extracellular] | several | - | - | -
Transport of Methylmalonate, Antiport with Sulphate (reversible) | sulfate [cytosol] + methylmalonate [extracellular] → methylmalonate [cytosol] + sulfate [extracellular] | several | - | - | -
Transport of Methylmalonate, Antiport with Thio-Sulphate | methylmalonate [cytosol] + thiosulfate [extracellular] → thiosulfate [cytosol] + methylmalonate [extracellular] | several | - | - | -
Transport of Methylmalonate, Antiport with Phsophate (reversible) | Pi [cytosol] + methylmalonate [extracellular] → methylmalonate [cytosol] + Pi [extracellular] | several | - | - | -
Transport of Methylmalonate, Antiport with Phsophate | methylmalonate [cytosol] + Pi [extracellular] → Pi [cytosol] + methylmalonate [extracellular] | several | - | - | -
(reversible) | sulfate [cytosol] → sulfate [endoplasmic reticulum] | several | - | - | -
HMR 9626 | sulfate [endoplasmic reticulum] → sulfate [cytosol] | several | - | - | -
(reversible) | Na+ [extracellular] + sulfite [extracellular] → Na+ [cytosol] + sulfite [cytosol] | several | - | - | -
HMR 3951 | Na+ [cytosol] + sulfite [cytosol] → Na+ [extracellular] + sulfite [extracellular] | several | - | - | -
(No1) | 2 ferricytochrome C [mitochondria] + H2O [cytosol] + sulfite [cytosol] + 9.8853e-06 prot_P51687 [extracellular] → 2 ferrocytochrome C [mitochondria] + 2 H+ [cytosol] + sulfate [cytosol] | several | - | SUOX | -
HMR_8853 | 3 Na+ [extracellular] + thiosulfate [extracellular] → 3 Na+ [cytosol] + thiosulfate [cytosol] | several | - | SLC13A1 | -
(reversible) | isocitrate [cytosol] + PEP [mitochondria] → isocitrate [mitochondria] + PEP [cytosol] | several | - | SLC25A1 | -
Transport of Isocitrate (reversible) | isocitrate [cytosol] → isocitrate [extracellular] | several | - | - | -
Transport of Isocitrate | isocitrate [extracellular] → isocitrate [cytosol] | several | - | - | -
HMR_8076 | 2 HCO3- [cytosol] + Na+ [cytosol] → 2 HCO3- [extracellular] + Na+ [extracellular] | several | - | SLC4A7 or SLC4A4 or SLC4A9 or SLC4A5 | -
HMR_8077 | 3 HCO3- [cytosol] + Na+ [cytosol] → 3 HCO3- [extracellular] + Na+ [extracellular] | several | - | SLC4A7 or SLC4A4 or SLC4A9 or SLC4A5 | -
HMR_8551 | HCO3- [cytosol] + leukotriene C4 [extracellular] → HCO3- [extracellular] + leukotriene C4 [cytosol] | several | - | SLCO1B3 or SLCO1B1 | -
HMR_1082 | leukotriene C4 [cytosol] → leukotriene C4 [extracellular] | several | - | ABCC1 or ENSG00000278183 | -
Leukotriene Transport by ABCa8 | ATP [cytosol] + H2O [cytosol] + leukotriene C4 [extracellular] → ADP [cytosol] + H+ [cytosol] + leukotriene C4 [cytosol] + Pi [cytosol] | several | - | ABCA8 | -
HMR_8635 | bilirubin [extracellular] + HCO3- [cytosol] → bilirubin [cytosol] + HCO3- [extracellular] | several | - | SLCO1B1 | -
HMR_8659 | cholate [extracellular] + HCO3- [cytosol] → cholate [cytosol] + HCO3- [extracellular] | several | - | SLCO1A2 or SLCO1B3 or SLCO1B1 | -
HMR_1849 | 2 ATP [cytosol] + cholate [cytosol] + 2 H2O [cytosol] → 2 ADP [cytosol] + cholate [extracellular] + 2 Pi [cytosol] | several | - | ABCB11 or ABCC3 or ENSG00000276582 | -
HMR_8660 | cholate [extracellular] + 2 Na+ [extracellular] → cholate [cytosol] + 2 Na+ [cytosol] | several | - | SLC10A1 or SLC10A2 | -
HMR_1850 | cholate [cytosol] → cholate [endoplasmic reticulum] | several | - | - | -
(reversible) | cholate [endoplasmic reticulum] → cholate [cytosol] | several | - | - | -
HMR_8658 | ATP [cytosol] + cholate [cytosol] + H2O [cytosol] → ADP [cytosol] + cholate [extracellular] + Pi [cytosol] | several | - | ABCB11 or ABCC3 or ENSG00000276582 | -
ABC Bile Acid Transporter | ATP [cytosol] + cholate [cytosol] + H2O [cytosol] → ADP [cytosol] + cholate [extracellular] + H+ [cytosol] + Pi [cytosol] | several | 2.7.7.15 | ABCB11 or ABCC3 or ENSG00000276582 | -
HMR_8879 | glycocholate [extracellular] + HCO3- [cytosol] → glycocholate [cytosol] + HCO3- [extracellular] | several | - | SLCO1A2 or SLCO1B3 or SLCO1B1 | -
HMR_1851 | 2 ATP [cytosol] + glycocholate [cytosol] + 2 H2O [cytosol] → 2 ADP [cytosol] + glycocholate [extracellular] + 2 Pi [cytosol] | several | - | - | -
Bile Acid Intracellular Transport | glycocholate [extracellular] → glycocholate [cytosol] | several | 2.4.1.88 | - | -
HMR_1852 | glycocholate [cytosol] + lepidimoide [cytosol] → glycocholate [extracellular] + lepidimoide [extracellular] | several | - | SLC10A1 | -
(reversible) | glycocholate [extracellular] + lepidimoide [extracellular] → glycocholate [cytosol] + lepidimoide [cytosol] | several | - | SLC10A1 | -
ABC Bile Acid Transporter | ATP [cytosol] + glycocholate [cytosol] + H2O [cytosol] → ADP [cytosol] + glycocholate [extracellular] + H+ [cytosol] + Pi [cytosol] | several | - | ABCB11 or ABCC3 or ABCC11 or ENSG00000276582 | -
Bile Acid Intracellular Transport (reversible) | glycocholate [cytosol] → glycocholate [extracellular] | several | 2.4.1.88 | - | -
Bile Acid Intracellular Transport (reversible) | glycocholate [cytosol] → glycocholate [peroxisome] | several | - | - | -
Bile Acid Intracellular Transport | glycocholate [peroxisome] → glycocholate [cytosol] | several | - | - | -
HMR_1859 | glycochenodeoxycholate [cytosol] + lepidimoide [cytosol] → glycochenodeoxycholate [extracellular] + lepidimoide [extracellular] | several | - | - | -
Bile Acid Intracellular Transport | glycochenodeoxycholate [extracellular] → glycochenodeoxycholate [cytosol] | several | 1.14.19.1 | - | -
HMR_1858 | 2 ATP [cytosol] + glycochenodeoxycholate [cytosol] + 2 H2O [cytosol] → 2 ADP [cytosol] + glycochenodeoxycholate [extracellular] + 2 Pi [cytosol] | several | - | - | -
(reversible) | glycochenodeoxycholate [extracellular] + lepidimoide [extracellular] → glycochenodeoxycholate [cytosol] + lepidimoide [cytosol] | several | - | - | -
ATP-Binding Cassette (ABC) Tcdb:3.A.1.201.2 | ATP [cytosol] + glycochenodeoxycholate [cytosol] + H2O [cytosol] → ADP [cytosol] + glycochenodeoxycholate [extracellular] + H+ [cytosol] + Pi [cytosol] | several | - | ABCB11 or ENSG00000276582 | -
Bile Acid Intracellular Transport (reversible) | glycochenodeoxycholate [cytosol] → glycochenodeoxycholate [extracellular] | several | 1.14.19.1 | - | -
Bile Acid Intracellular Transport (reversible) | glycochenodeoxycholate [cytosol] → glycochenodeoxycholate [peroxisome] | several | 1.14.19.1 | - | -
Bile Acid Intracellular Transport | glycochenodeoxycholate [peroxisome] → glycochenodeoxycholate [cytosol] | several | 1.14.19.1 | - | -
HMR_8932 | HCO3- [cytosol] + prostaglandin D2 [extracellular] → HCO3- [extracellular] + prostaglandin D2 [cytosol] | several | - | SLCO2A1 | -
HMR 1331 | prostaglandin D2 [cytosol] → prostaglandin D2 [endoplasmic reticulum] | several | - | - | -
(reversible) | prostaglandin D2 [endoplasmic reticulum] → prostaglandin D2 [cytosol] | several | - | - | -
HMR_8933 | HCO3- [cytosol] + prostaglandin E1 [extracellular] → HCO3- [extracellular] + prostaglandin E1 [cytosol] | several | - | SLCO2A1 | -
HMR_8934 | ATP [cytosol] + H2O [cytosol] + prostaglandin E1 [cytosol] → ADP [cytosol] + Pi [cytosol] + prostaglandin E1 [extracellular] | several | - | ABCC4 | -
HMR_6268 | prostaglandin E1 [extracellular] → prostaglandin E1 [cytosol] | several | - | SLCO2A1 or SLCO3A1 | -
Prostaglandine E1 Transport (ATP-Dependent) | ATP [cytosol] + H2O [cytosol] + prostaglandin E1 [cytosol] → ADP [cytosol] + H+ [cytosol] + Pi [cytosol] + prostaglandin E1 [extracellular] | several | 2.8.2.2 | ABCC4 | -
HMR_8936 | HCO3- [cytosol] + prostaglandin H2 [extracellular] → HCO3- [extracellular] + prostaglandin H2 [cytosol] | several | - | SLCO2A1 | -
HMR_6273 | prostaglandin H2 [cytosol] → prostaglandin H2 [extracellular] | several | - | SLC22A10 | -
(reversible) | prostaglandin H2 [extracellular] → prostaglandin H2 [cytosol] | several | - | SLC22A10 | -
HMR 1311 | prostaglandin H2 [cytosol] → prostaglandin H2 [endoplasmic reticulum] | several | - | - | -
(reversible) | prostaglandin H2 [endoplasmic reticulum] → prostaglandin H2 [cytosol] | several | - | - | -
HMR_8937 | HCO3- [cytosol] + prostaglandin I2 [extracellular] → HCO3- [extracellular] + prostaglandin I2 [cytosol] | several | - | - | -
HMR_6274 | prostaglandin I2 [cytosol] → prostaglandin I2 [extracellular] | several | - | SLC22A10 | -
(reversible) | prostaglandin I2 [extracellular] → prostaglandin I2 [cytosol] | several | - | SLC22A10 | -
HMR_1309 | prostaglandin I2 [cytosol] → prostaglandin I2 [endoplasmic reticulum] | several | - | - | -
(reversible) | prostaglandin I2 [endoplasmic reticulum] → prostaglandin I2 [cytosol] | several | - | - | -
Formation of Prostaglandin I2 | prostaglandin I2 → 15-Keto-Prostaglandin F2A | cytosol | - | - | -
Transport of 15-Keto-Prostaglandin F2A, Lactate Antiport | L-lactate [extracellular] + 15-Keto-Prostaglandin F2A [cytosol] → L-lactate [cytosol] + 15-Keto-Prostaglandin F2A [extracellular] | several | 3.1.1.4 | - | -
Transport of 15-Keto-Prostaglandin F2A, Lactate Antiport (reversible) | L-lactate [cytosol] + 15-Keto-Prostaglandin F2A [extracellular] → L-lactate [extracellular] + 15-Keto-Prostaglandin F2A [cytosol] | several | 3.1.1.4 | - | -
Formation of Prostaglandin I2 (reversible) | 15-Keto-Prostaglandin F2A → prostaglandin I2 | cytosol | - | - | -
HMR_5998 | H+ [extracellular] + L-lactate [extracellular] → H+ [cytosol] + L-lactate [cytosol] | several | - | SLC16A8 or SLC16A6 or SLC16A7 or SLC16A3 or SLC16A1 or SLC16A4 or SLC16A5 or ENSG00000281917 | -
HMR_6018 | L-lactate [cytosol] + pyruvate [extracellular] → L-lactate [extracellular] + pyruvate [cytosol] | several | - | SLC16A8 or SLC16A6 or SLC16A7 or SLC16A3 or SLC16A1 or SLC16A4 or SLC16A5 or ENSG00000281917 | -
HMR_8515 | L-lactate [extracellular] + Na+ [extracellular] → L-lactate [cytosol] + Na+ [cytosol] | several | - | SLC5A8 or ENSG00000262217 | -
HMR_6042 | L-lactate [cytosol] + propanoate [extracellular] → L-lactate [extracellular] + propanoate [cytosol] | several | - | SLC16A8 or SLC16A6 or SLC16A7 or SLC16A3 or SLC16A1 or SLC16A4 or SLC16A5 or ENSG00000281917 | -
Transport of Prostaglandin A2, Lactate Antiport | L-lactate [extracellular] + prostaglandin A2 [cytosol] → L-lactate [cytosol] + prostaglandin A2 [extracellular] | several | - | - | -
HMR_6049 | L-lactate [cytosol] + retinoate [extracellular] → L-lactate [extracellular] + retinoate [cytosol] | several | - | SLC16A8 or SLC16A6 or SLC16A7 or SLC16A3 or SLC16A1 or SLC16A4 or SLC16A5 or ENSG00000281917 | -
Transport of Prostaglandin J2, Lactate Antiport | L-lactate [extracellular] + prostaglandin J2 [cytosol] → L-lactate [cytosol] + prostaglandin J2 [extracellular] | several | - | - | -
HMR 9622 | L-lactate [cytosol] + urate [extracellular] → L-lactate [extracellular] + urate [cytosol] | several | - | SLC22A12 | -
Transport of Prostaglandin E3, Lactate Antiport | L-lactate [extracellular] + prostaglandin E3 [cytosol] → L-lactate [cytosol] + prostaglandin E3 [extracellular] | several | - | - | -
HMR_5411 | H+ [cytosol] + L-lactate [cytosol] → H+ [mitochondria] + L-lactate [mitochondria] | several | - | SLC16A1 or ENSG00000281917 | -
(reversible) | H+ [mitochondria] + L-lactate [mitochondria] → H+ [cytosol] + L-lactate [cytosol] | several | - | SLC16A1 or ENSG00000281917 | -
HMR_3007 | H+ [cytosol] + L-lactate [cytosol] → H+ [peroxisome] + L-lactate [peroxisome] | several | - | SLC16A1 or ENSG00000281917 | -
Lactate Transport | L-lactate [peroxisome] → L-lactate [cytosol] | several | - | - | -
Transport of L-Lactate via Diffusion, Mitochondrial | L-lactate [cytosol] → L-lactate [mitochondria] | several | 2.3.1.21 | AQP9 | -
Transport of Prostaglandin A2, Lactate Antiport (reversible) | L-lactate [cytosol] + prostaglandin A2 [extracellular] → L-lactate [extracellular] + prostaglandin A2 [cytosol] | several | - | - | -
Transport of 6-Oxo-Prostaglandin F1Alpha, Lactate Antiport | 6-oxo-prostaglandin F1alpha [cytosol] + L-lactate [extracellular] → L-lactate [cytosol] + 6-oxo-prostaglandin F1alpha [extracellular] | several | - | - | -
Transport of 6-Oxo-Prostaglandin F1Alpha, Lactate Antiport (reversible) | L-lactate [cytosol] + 6-oxo-prostaglandin F1alpha [extracellular] → 6-oxo-prostaglandin F1alpha [cytosol] + L-lactate [extracellular] | several | - | - | -
Transport of 6-Oxo-Prostaglandin F1Alpha, Intracellular (reversible) | 6-oxo-prostaglandin F1alpha [cytosol] → 6-oxo-prostaglandin F1alpha [endoplasmic reticulum] | several | - | - | -
Transport of 6-Oxo-Prostaglandin F1Alpha, Intracellular | 6-oxo-prostaglandin F1alpha [endoplasmic reticulum] → 6-oxo-prostaglandin F1alpha [cytosol] | several | - | - | -
Transport of 15-Deoxy-Pgd2, Antiport with Lactate | 15-deoxy-PGD2 [cytosol] + L-lactate [extracellular] → L-lactate [cytosol] + 15-deoxy-PGD2 [extracellular] | several | - | - | -
Transport of 15-Deoxy-Pgd2, Antiport with Lactate (reversible) | L-lactate [cytosol] + 15-deoxy-PGD2 [extracellular] → 15-deoxy-PGD2 [cytosol] + L-lactate [extracellular] | several | - | - | -
(reversible) | L-lactate [extracellular] + pyruvate [cytosol] → L-lactate [cytosol] + pyruvate [extracellular] | several | - | SLC16A8 or SLC16A6 or SLC16A7 or SLC16A3 or SLC16A1 or SLC16A4 or SLC16A5 or ENSG00000281917 | -
Transport of Prostaglandin J2, Lactate Antiport (reversible) | L-lactate [cytosol] + prostaglandin J2 [extracellular] → L-lactate [extracellular] + prostaglandin J2 [cytosol] | several | - | - | -
(reversible) | formate [cytosol] + L-lactate [extracellular] → formate [extracellular] + L-lactate [cytosol] | several | - | SLC16A8 or SLC16A6 or SLC16A7 or SLC16A3 or SLC16A1 or SLC16A4 or SLC16A5 or ENSG00000281917 | -
(reversible) | formate [extracellular] + pyruvate [cytosol] → formate [cytosol] + pyruvate [extracellular] | several | - | SLC16A8 or SLC16A6 or SLC16A7 or SLC16A3 or SLC16A1 or SLC16A4 or SLC16A5 or ENSG00000281917 | -
HMR_6040 | formate [cytosol] + retinoate [extracellular] → formate [extracellular] + retinoate [cytosol] | several | - | SLC16A8 or SLC16A6 or SLC16A7 or SLC16A3 or SLC16A1 or SLC16A4 or SLC16A5 or ENSG00000281917 | -
(reversible) | formate [extracellular] + propanoate [cytosol] → formate [cytosol] + propanoate [extracellular] | several | - | SLC16A8 or SLC16A6 or SLC16A7 or SLC16A3 or SLC16A1 or SLC16A4 or SLC16A5 or ENSG00000281917 | -
HMR_6529 | chloride [extracellular] + 2 formate [cytosol] → chloride [cytosol] + 2 formate [extracellular] | several | - | SLC26A4 | -
(reversible) | formate [extracellular] + retinoate [cytosol] → formate [cytosol] + retinoate [extracellular] | several | - | SLC16A8 or SLC16A6 or SLC16A7 or SLC16A3 or SLC16A1 or SLC16A4 or SLC16A5 or ENSG00000281917 | -
HMR_8670 | 2 chloride [extracellular] + formate [cytosol] → 2 chloride [cytosol] + formate [extracellular] | several | - | SLC26A6 | -
HMR_4944 | formate [cytosol] → formate [mitochondria] | several | - | SLC19A1 | -
(reversible) | formate [mitochondria] → formate [cytosol] | several | - | SLC19A1 | -
HMR_8871 | formate [cytosol] → formate [nucleus] | several | - | - | -
(reversible) | formate [nucleus] → formate [cytosol] | several | - | - | -
HMR_4942 | formate [cytosol] → formate [endoplasmic reticulum] | several | - | SLC19A1 | -
(reversible) | formate [endoplasmic reticulum] → formate [cytosol] | several | - | SLC19A1 | -
(reversible) | butyrate [extracellular] + formate [cytosol] → butyrate [cytosol] + formate [extracellular] | several | - | SLC16A8 or SLC16A6 or SLC16A7 or SLC16A3 or SLC16A1 or SLC16A4 or SLC16A5 or ENSG00000281917 | -
(reversible) | acetate [extracellular] + butyrate [cytosol] → acetate [cytosol] + butyrate [extracellular] | several | - | SLC16A8 or SLC16A6 or SLC16A7 or SLC16A3 or SLC16A1 or SLC16A4 or SLC16A5 or ENSG00000281917 | -
(reversible) | butyrate [extracellular] + propanoate [cytosol] → butyrate [cytosol] + propanoate [extracellular] | several | - | SLC16A8 or SLC16A6 or SLC16A7 or SLC16A3 or SLC16A1 or SLC16A4 or SLC16A5 or ENSG00000281917 | -
(reversible) | acetoacetate [extracellular] + butyrate [cytosol] → acetoacetate [cytosol] + butyrate [extracellular] | several | - | SLC16A8 or SLC16A6 or SLC16A7 or SLC16A3 or SLC16A1 or SLC16A4 or SLC16A5 or ENSG00000281917 | -
(reversible) | butyrate [extracellular] + retinoate [cytosol] → butyrate [cytosol] + retinoate [extracellular] | several | - | SLC16A8 or SLC16A6 or SLC16A7 or SLC16A3 or SLC16A1 or SLC16A4 or SLC16A5 or ENSG00000281917 | -
(reversible) | butyrate [cytosol] + L-lactate [extracellular] → butyrate [extracellular] + L-lactate [cytosol] | several | - | SLC16A8 or SLC16A6 or SLC16A7 or SLC16A3 or SLC16A1 or SLC16A4 or SLC16A5 or ENSG00000281917 | -
(arm) | butyrate → pmet_HMR_0155 | extracellular | - | SLC27A6 or FABP3 or SLC27A1 or CD36 or SLC27A3 or FABP2 or FABP1 or FABP7 or FABP5 or SLC27A4 or FABP6 or FABP4 or FABP12 or FABP9 or ENSG00000263163 | -
(No1) | pmet_HMR_0155 [extracellular] + 6.342e-06 prot_Q9Y2P4 [extracellular] → butyrate [cytosol] | several | - | SLC27A6 | -
Butyrate Transport by Smct1 (reversible) | butyrate [cytosol] + Na+ [cytosol] → butyrate [extracellular] + Na+ [extracellular] | several | - | SLC5A8 or ENSG00000262217 | -
Butyrate Transport via Proton Symport, Reversible (reversible) | butyrate [cytosol] + H+ [cytosol] → butyrate [extracellular] + H+ [extracellular] | several | - | SLC16A1 or ENSG00000281917 | -
(reversible) (arm) | butyrate → pmet_HMR_0155_REV | cytosol | - | SLC27A6 or FABP3 or SLC27A1 or CD36 or SLC27A3 or FABP2 or FABP1 or FABP7 or FABP5 or SLC27A4 or FABP6 or FABP4 or FABP12 or FABP9 or ENSG00000263163 | -
(reversible) (No1) | 6.342e-06 prot_Q9Y2P4 [extracellular] + pmet_HMR_0155_REV [cytosol] → butyrate [extracellular] | several | - | SLC27A6 | -
(reversible) (No2) | 6.342e-06 prot_P05413 [extracellular] + pmet_HMR_0155_REV [cytosol] → butyrate [extracellular] | several | - | FABP3 | -
(reversible) (No3) | 6.342e-06 prot_Q6PCB7 [extracellular] + pmet_HMR_0155_REV [cytosol] → butyrate [extracellular] | several | - | SLC27A1 | -
(reversible) (No4) | 6.342e-06 prot_P16671 [extracellular] + pmet_HMR_0155_REV [cytosol] → butyrate [extracellular] | several | - | CD36 | -
(reversible) (No5) | 6.342e-06 prot_Q5K4L6 [extracellular] + pmet_HMR_0155_REV [cytosol] → butyrate [extracellular] | several | - | SLC27A3 | -
(reversible) (No6) | 6.342e-06 prot_P12104 [extracellular] + pmet_HMR_0155_REV [cytosol] → butyrate [extracellular] | several | - | FABP2 | -
(reversible) (No7) | 6.342e-06 prot_P07148 [extracellular] + pmet_HMR_0155_REV [cytosol] → butyrate [extracellular] | several | - | FABP1 | -
(reversible) (No8) | 6.342e-06 prot_O15540 [extracellular] + pmet_HMR_0155_REV [cytosol] → butyrate [extracellular] | several | - | FABP7 | -
(reversible) (No9) | 6.342e-06 prot_Q01469 [extracellular] + pmet_HMR_0155_REV [cytosol] → butyrate [extracellular] | several | - | FABP5 | -
(reversible) (No10) | 6.342e-06 prot_Q6P1M0 [extracellular] + pmet_HMR_0155_REV [cytosol] → butyrate [extracellular] | several | - | SLC27A4 | -
(reversible) (No11) | 6.342e-06 prot_P51161 [extracellular] + pmet_HMR_0155_REV [cytosol] → butyrate [extracellular] | several | - | FABP6 | -
(reversible) (No12) | 6.342e-06 prot_P15090 [extracellular] + pmet_HMR_0155_REV [cytosol] → butyrate [extracellular] | several | - | FABP4 | -
(reversible) (No13) | 6.342e-06 prot_A6NFH5 [extracellular] + pmet_HMR_0155_REV [cytosol] → butyrate [extracellular] | several | - | FABP12 | -
(reversible) (No14) | 6.342e-06 prot_Q0Z7S8 [extracellular] + pmet_HMR_0155_REV [cytosol] → butyrate [extracellular] | several | - | FABP9 | -
(No2) | pmet_HMR_0155 [extracellular] + 6.342e-06 prot_P05413 [extracellular] → butyrate [cytosol] | several | - | FABP3 | -
(No3) | 6.342e-06 prot_Q6PCB7 [extracellular] + pmet_HMR_0155 [extracellular] → butyrate [cytosol] | several | - | SLC27A1 | -
(No4) | 6.342e-06 prot_P16671 [extracellular] + pmet_HMR_0155 [extracellular] → butyrate [cytosol] | several | - | CD36 | -
(No5) | 6.342e-06 prot_Q5K4L6 [extracellular] + pmet_HMR_0155 [extracellular] → butyrate [cytosol] | several | - | SLC27A3 | -
(No6) | pmet_HMR_0155 [extracellular] + 6.342e-06 prot_P12104 [extracellular] → butyrate [cytosol] | several | - | FABP2 | -
(No7) | 6.342e-06 prot_P07148 [extracellular] + pmet_HMR_0155 [extracellular] → butyrate [cytosol] | several | - | FABP1 | -
(No8) | pmet_HMR_0155 [extracellular] + 6.342e-06 prot_O15540 [extracellular] → butyrate [cytosol] | several | - | FABP7 | -
(No9) | pmet_HMR_0155 [extracellular] + 6.342e-06 prot_Q01469 [extracellular] → butyrate [cytosol] | several | - | FABP5 | -
(No10) | 6.342e-06 prot_Q6P1M0 [extracellular] + pmet_HMR_0155 [extracellular] → butyrate [cytosol] | several | - | SLC27A4 | -
(No11) | pmet_HMR_0155 [extracellular] + 6.342e-06 prot_P51161 [extracellular] → butyrate [cytosol] | several | - | FABP6 | -
(No12) | pmet_HMR_0155 [extracellular] + 6.342e-06 prot_P15090 [extracellular] → butyrate [cytosol] | several | - | FABP4 | -
(No13) | pmet_HMR_0155 [extracellular] + 6.342e-06 prot_A6NFH5 [extracellular] → butyrate [cytosol] | several | - | FABP12 | -
(No14) | pmet_HMR_0155 [extracellular] + 6.342e-06 prot_Q0Z7S8 [extracellular] → butyrate [cytosol] | several | - | FABP9 | -
Transport of Prostaglandin E3, Lactate Antiport (reversible) | L-lactate [cytosol] + prostaglandin E3 [extracellular] → L-lactate [extracellular] + prostaglandin E3 [cytosol] | several | - | - | -
(reversible) | L-lactate [extracellular] + propanoate [cytosol] → L-lactate [cytosol] + propanoate [extracellular] | several | - | SLC16A8 or SLC16A6 or SLC16A7 or SLC16A3 or SLC16A1 or SLC16A4 or SLC16A5 or ENSG00000281917 | -
Propionate Transport, Diffusion | propanoate [extracellular] → propanoate [cytosol] | several | - | - | -
HMR_6017 | propanoate [cytosol] + pyruvate [extracellular] → propanoate [extracellular] + pyruvate [cytosol] | several | - | SLC16A8 or SLC16A6 or SLC16A7 or SLC16A3 or SLC16A1 or SLC16A4 or SLC16A5 or ENSG00000281917 | -
Propionate Transport by Smct1 | Na+ [extracellular] + propanoate [extracellular] → Na+ [cytosol] + propanoate [cytosol] | several | - | SLC5A8 or ENSG00000262217 | -
HMR_6044 | propanoate [cytosol] + retinoate [extracellular] → propanoate [extracellular] + retinoate [cytosol] | several | - | SLC16A8 or SLC16A6 or SLC16A7 or SLC16A3 or SLC16A1 or SLC16A4 or SLC16A5 or ENSG00000281917 | -
(reversible) | propanoate [extracellular] + pyruvate [cytosol] → propanoate [cytosol] + pyruvate [extracellular] | several | - | SLC16A8 or SLC16A6 or SLC16A7 or SLC16A3 or SLC16A1 or SLC16A4 or SLC16A5 or ENSG00000281917 | -
Propionate Transport, Diffusion | propanoate [cytosol] → propanoate [mitochondria] | several | - | - | -
Propionate Transport by Smct1 (reversible) | Na+ [cytosol] + propanoate [cytosol] → Na+ [extracellular] + propanoate [extracellular] | several | - | SLC5A8 or ENSG00000262217 | -
(reversible) | propanoate [extracellular] + retinoate [cytosol] → propanoate [cytosol] + retinoate [extracellular] | several | - | SLC16A8 or SLC16A6 or SLC16A7 or SLC16A3 or SLC16A1 or SLC16A4 or SLC16A5 or ENSG00000281917 | -
(reversible) | retinoate [extracellular] → retinoate [cytosol] | several | - | - | -
HMR_8721 | retinoate [cytosol] → retinoate [extracellular] | several | - | - | -
HMR_8722 | retinoate [cytosol] → retinoate [endoplasmic reticulum] | several | - | - | -
Retinoate Transport, Nuclear | retinoate [cytosol] → retinoate [nucleus] | several | 1.5.1.12 | - | -
Retinoate Transport, Nuclear (reversible) | retinoate [nucleus] → retinoate [cytosol] | several | 1.5.1.12 | - | -
(reversible) | acetoacetate [extracellular] + retinoate [cytosol] → acetoacetate [cytosol] + retinoate [extracellular] | several | - | SLC16A8 or SLC16A6 or SLC16A7 or SLC16A3 or SLC16A1 or SLC16A4 or SLC16A5 or ENSG00000281917 | -
(reversible) | pyruvate [extracellular] + retinoate [cytosol] → pyruvate [cytosol] + retinoate [extracellular] | several | - | SLC16A8 or SLC16A6 or SLC16A7 or SLC16A3 or SLC16A1 or SLC16A4 or SLC16A5 or ENSG00000281917 | -
HMR_4930 | H+ [cytosol] + pyruvate [cytosol] → H+ [peroxisome] + pyruvate [peroxisome] | several | - | SLC16A8 or SLC16A6 or SLC16A7 or SLC16A3 or SLC16A1 or SLC16A4 or SLC16A5 or ENSG00000281917 | -
(reversible) | H+ [peroxisome] + pyruvate [peroxisome] → H+ [cytosol] + pyruvate [cytosol] | several | - | SLC16A8 or SLC16A6 or SLC16A7 or SLC16A3 or SLC16A1 or SLC16A4 or SLC16A5 or ENSG00000281917 | -
Pyruvate Transport by Smct1 (reversible) | Na+ [cytosol] + pyruvate [cytosol] → Na+ [extracellular] + pyruvate [extracellular] | several | - | SLC5A8 or ENSG00000262217 | -
Pyruvate Transport by Smct1 | Na+ [extracellular] + pyruvate [extracellular] → Na+ [cytosol] + pyruvate [cytosol] | several | - | SLC5A8 or ENSG00000262217 | -
(reversible) | acetate [extracellular] + retinoate [cytosol] → acetate [cytosol] + retinoate [extracellular] | several | - | SLC16A8 or SLC16A6 or SLC16A7 or SLC16A3 or SLC16A1 or SLC16A4 or SLC16A5 or ENSG00000281917 | -
(reversible) | L-lactate [extracellular] + retinoate [cytosol] → L-lactate [cytosol] + retinoate [extracellular] | several | - | SLC16A8 or SLC16A6 or SLC16A7 or SLC16A3 or SLC16A1 or SLC16A4 or SLC16A5 or ENSG00000281917 | -
HMR_6269 | prostaglandin E3 [cytosol] → prostaglandin E3 [extracellular] | several | - | - | -
(reversible) | prostaglandin E3 [extracellular] → prostaglandin E3 [cytosol] | several | - | - | -
Transport of Prostaglandin E3, Intracellular (reversible) | prostaglandin E3 [cytosol] → prostaglandin E3 [nucleus] | several | - | - | -
Transport of Prostaglandin E3, Intracellular | prostaglandin E3 [nucleus] → prostaglandin E3 [cytosol] | several | - | - | -
Transport of Prostaglandin J2, Diffusion | prostaglandin J2 [cytosol] → prostaglandin J2 [extracellular] | several | - | - | -
Transport of Prostaglandin J2, Diffusion (reversible) | prostaglandin J2 [extracellular] → prostaglandin J2 [cytosol] | several | - | - | -
HMR_6260 | prostaglandin A2 [cytosol] → prostaglandin A2 [extracellular] | several | - | - | -
(reversible) | prostaglandin A2 [extracellular] → prostaglandin A2 [cytosol] | several | - | - | -
Transport of Prostaglandin A2, Intracellular (reversible) | prostaglandin A2 [cytosol] → prostaglandin A2 [mitochondria] | several | - | - | -
Transport of Prostaglandin A2, Intracellular | prostaglandin A2 [mitochondria] → prostaglandin A2 [cytosol] | several | - | - | -
Transport of Prostaglandin A2, Intracellular (reversible) | prostaglandin A2 [cytosol] → prostaglandin A2 [endoplasmic reticulum] | several | - | - | -
Transport of Prostaglandin A2, Intracellular | prostaglandin A2 [endoplasmic reticulum] → prostaglandin A2 [cytosol] | several | - | - | -
(reversible) | H+ [peroxisome] + L-lactate [peroxisome] → H+ [cytosol] + L-lactate [cytosol] | several | - | SLC16A1 or ENSG00000281917 | -
HMR_5446 | ATP [cytosol] + H2O [cytosol] + urate [cytosol] → ADP [cytosol] + Pi [cytosol] + urate [extracellular] | several | - | ABCC4 | -
HMR_9198 | urate [extracellular] → urate [cytosol] | several | - | SLC2A9 | -
ATP-Binding Cassette (ABC) Tcdb:3.A.1.208.7 | ATP [cytosol] + H2O [cytosol] + urate [cytosol] → ADP [cytosol] + H+ [cytosol] + Pi [cytosol] + urate [extracellular] | several | 2.3.1.86 | ABCC4 | -
Free Diffusion | HCO3- [cytosol] → HCO3- [mitochondria] | several | - | - | -
Free Diffusion (reversible) | HCO3- [mitochondria] → HCO3- [cytosol] | several | - | - | -
Resistance-Nodulation-Cell Division (Rnd) Tcdb:2.A.60.1.14 | glutathionyl-leukotriene C4 [cytosol] + HCO3- [cytosol] + Chenodeoxycholate [extracellular] → glutathionyl-leukotriene C4 [extracellular] + HCO3- [extracellular] + Chenodeoxycholate [cytosol] | several | - | SLCO1A2 | -
ATP-Binding Cassette (ABC) Tcdb:3.A.1.208.2 | ATP [cytosol] + H2O [cytosol] + Chenodeoxycholate [cytosol] → ADP [cytosol] + H+ [cytosol] + Pi [cytosol] + Chenodeoxycholate [extracellular] | several | - | ABCC2 | -
Glycoside-Pentoside-Hexuronide (Gph):Cation Symporter Tcdb:2.A.28.1.1 | 2 Na+ [extracellular] + Chenodeoxycholate [extracellular] → 2 Na+ [cytosol] + Chenodeoxycholate [cytosol] | several | - | SLC10A1 | -
Facilitated Diffusion | Chenodeoxycholate [cytosol] → Chenodeoxycholate [endoplasmic reticulum] | several | - | - | -
Facilitated Diffusion (reversible) | Chenodeoxycholate [endoplasmic reticulum] → Chenodeoxycholate [cytosol] | several | - | - | -
Formation of Sulfochenodeoxycholate (No1) | PAPS [cytosol] + Chenodeoxycholate [cytosol] + 0.010381 prot_Q06520 [extracellular] → H+ [cytosol] + PAP [cytosol] + sulfochenodeoxycholate [cytosol] | several | - | SULT2A1 | -
Transport of Bile Acid, Sulfochenodeoxycholate, Active Transport | ATP [cytosol] + H2O [cytosol] + sulfochenodeoxycholate [cytosol] → ADP [cytosol] + H+ [cytosol] + Pi [cytosol] + sulfochenodeoxycholate [extracellular] | several | - | ABCC2 or ABCC3 or ABCG2 or ABCC4 | -
HMR_5439 | 2 Na+ [extracellular] + sulfochenodeoxycholate [extracellular] → 2 Na+ [cytosol] + sulfochenodeoxycholate [cytosol] | several | - | SLC10A1 or SLC10A2 | -
Chenodeoxycholic acid 3-sulfate transport via bicarbonate countertransport | HCO3- [cytosol] + sulfochenodeoxycholate [extracellular] → HCO3- [extracellular] + sulfochenodeoxycholate [cytosol] | several | - | SLCO1B3 or SLCO1B1 | -
Resistance-Nodulation-Cell Division (Rnd) Tcdb:2.A.60.1.14 | HCO3- [cytosol] + S-glutathionyl-2-4-dinitrobenzene [cytosol] + Chenodeoxycholate [extracellular] → HCO3- [extracellular] + S-glutathionyl-2-4-dinitrobenzene [extracellular] + Chenodeoxycholate [cytosol] | several | - | SLCO1A2 | -
Resistance-Nodulation-Cell Division (Rnd) Tcdb:2.A.60.1.14 | HCO3- [cytosol] + S-glutathionyl-ethacrynic acid [cytosol] + Chenodeoxycholate [extracellular] → HCO3- [extracellular] + S-glutathionyl-ethacrynic acid [extracellular] + Chenodeoxycholate [cytosol] | several | - | SLCO1A2 | -
Transport by OATP1B Carriers into Extracellular Space | coproporphyrin I [extracellular] + HCO3- [cytosol] → coproporphyrin I [cytosol] + HCO3- [extracellular] | several | - | SLCO1B3 or SLCO1B1 | -
HMR_9649 | coproporphyrin I [cytosol] → coproporphyrin I [extracellular] | several | - | - | -
(reversible) | coproporphyrin I [extracellular] → coproporphyrin I [cytosol] | several | - | - | -
Transport by Atb Binding Cassette Transporter ABCc2 into Extracellular Space | ATP [cytosol] + coproporphyrin I [cytosol] + H2O [cytosol] → ADP [cytosol] + coproporphyrin I [extracellular] + H+ [cytosol] + Pi [cytosol] | several | 3.6.3.44 | ABCC2 | -
Transport by OATP1B Carriers into Extracellular Space | coproporphyrin III [extracellular] + HCO3- [cytosol] → coproporphyrin III [cytosol] + HCO3- [extracellular] | several | 3.6.3.44 | SLCO1B3 or SLCO1B1 or SLCO2B1 | -
HMR_9650 | coproporphyrin III [cytosol] → coproporphyrin III [extracellular] | several | - | - | -
(reversible) | coproporphyrin III [extracellular] → coproporphyrin III [cytosol] | several | - | - | -
Transport by Atb Binding Cassette Transporter ABCc2 into Extracellular Space | ATP [cytosol] + coproporphyrin III [cytosol] + H2O [cytosol] → ADP [cytosol] + coproporphyrin III [extracellular] + H+ [cytosol] + Pi [cytosol] | several | - | ABCC2 or ABCB6 | -
Taurocholic acid 3-sulfate transport via bicarbonate countertransport | HCO3- [cytosol] + Taurocholic acid 3-sulfate [extracellular] → HCO3- [extracellular] + Taurocholic acid 3-sulfate [cytosol] | several | - | SLCO1B3 or SLCO1B1 | -
Taurocholic acid 3-sulfate ABC bile acid transporter | ATP [cytosol] + H2O [cytosol] + Taurocholic acid 3-sulfate [cytosol] → ADP [cytosol] + H+ [cytosol] + Pi [cytosol] + Taurocholic acid 3-sulfate [extracellular] | several | - | ABCC2 or ABCC3 or ABCG2 or ABCC4 | -
Taurochenodeoxycholic acid 3-sulfate transport via bicarbonate countertransport | HCO3- [cytosol] + Taurochenodeoxycholic acid 3-sulfate [extracellular] → HCO3- [extracellular] + Taurochenodeoxycholic acid 3-sulfate [cytosol] | several | - | SLCO1B3 or SLCO1B1 | -
Taurochenodeoxycholic acid 3-sulfate ABC bile acid transporter | ATP [cytosol] + H2O [cytosol] + Taurochenodeoxycholic acid 3-sulfate [cytosol] → ADP [cytosol] + H+ [cytosol] + Pi [cytosol] + Taurochenodeoxycholic acid 3-sulfate [extracellular] | several | - | ABCC2 or ABCC3 or ABCG2 or ABCC4 | -
Taurodeoxycholic acid 3-sulfate transport via bicarbonate countertransport | HCO3- [cytosol] + Taurodeoxycholic acid 3-sulfate [extracellular] → HCO3- [extracellular] + Taurodeoxycholic acid 3-sulfate [cytosol] | several | - | SLCO1B3 or SLCO1B1 | -
Taurodeoxycholic acid 3-sulfate ABC bile acid transporter | ATP [cytosol] + H2O [cytosol] + Taurodeoxycholic acid 3-sulfate [cytosol] → ADP [cytosol] + H+ [cytosol] + Pi [cytosol] + Taurodeoxycholic acid 3-sulfate [extracellular] | several | - | ABCC2 or ABCC3 or ABCG2 or ABCC4 | -
taurohyocholic acid transport via bicarbonate countertransport | HCO3- [cytosol] + Taurohyocholic acid; N-(3alpha,6alpha,7alpha-Trihydroxy-5beta-cholan-24-oyl)taurine [extracellular] → HCO3- [extracellular] + Taurohyocholic acid; N-(3alpha,6alpha,7alpha-Trihydroxy-5beta-cholan-24-oyl)taurine [cytosol] | several | - | SLCO1B3 or SLCO1B1 or SLC51A or SLC51B | -
taurohyocholic acid ABC bile acid transporter | ATP [cytosol] + H2O [cytosol] + Taurohyocholic acid; N-(3alpha,6alpha,7alpha-Trihydroxy-5beta-cholan-24-oyl)taurine [cytosol] → ADP [cytosol] + H+ [cytosol] + Pi [cytosol] + Taurohyocholic acid; N-(3alpha,6alpha,7alpha-Trihydroxy-5beta-cholan-24-oyl)taurine [extracellular] | several | - | ABCC2 or ABCB11 or ABCC3 or ENSG00000276582 | -
taurohyocholic acid transport via sodium cotransport | 2 Na+ [extracellular] + Taurohyocholic acid; N-(3alpha,6alpha,7alpha-Trihydroxy-5beta-cholan-24-oyl)taurine [extracellular] → 2 Na+ [cytosol] + Taurohyocholic acid; N-(3alpha,6alpha,7alpha-Trihydroxy-5beta-cholan-24-oyl)taurine [cytosol] | several | - | SLC10A1 or SLC10A2 | -
Tauroursodeoxycholic acid 3-sulfate transport via bicarbonate countertransport | HCO3- [cytosol] + Tauroursodeoxycholic acid 3-sulfate [extracellular] → HCO3- [extracellular] + Tauroursodeoxycholic acid 3-sulfate [cytosol] | several | - | SLCO1B3 or SLCO1B1 | -
Tauroursodeoxycholic acid 3-sulfate ABC bile acid transporter | ATP [cytosol] + H2O [cytosol] + Tauroursodeoxycholic acid 3-sulfate [cytosol] → ADP [cytosol] + H+ [cytosol] + Pi [cytosol] + Tauroursodeoxycholic acid 3-sulfate [extracellular] | several | - | ABCC2 or ABCC3 or ABCG2 or ABCC4 | -
Ursocholic acid transport via bicarbonate countertransport | HCO3- [cytosol] + Ursocholic acid; 3alpha,7beta,12alpha-Trihydroxy-5beta-cholan-24-oic acid; 3alpha,7beta,12alpha-Trihydroxy-5beta-cholanic acid; 7beta-Hydroxyisocholic acid; 7-Epicholic acid [extracellular] → HCO3- [extracellular] + Ursocholic acid; 3alpha,7beta,12alpha-Trihydroxy-5beta-cholan-24-oic acid; 3alpha,7beta,12alpha-Trihydroxy-5beta-cholanic acid; 7beta-Hydroxyisocholic acid; 7-Epicholic acid [cytosol] | several | - | SLCO1B3 or SLCO1B1 or SLC51A or SLC51B | -
Ursocholic acid ABC bile acid transporter | ATP [cytosol] + H2O [cytosol] + Ursocholic acid; 3alpha,7beta,12alpha-Trihydroxy-5beta-cholan-24-oic acid; 3alpha,7beta,12alpha-Trihydroxy-5beta-cholanic acid; 7beta-Hydroxyisocholic acid; 7-Epicholic acid [cytosol] → ADP [cytosol] + H+ [cytosol] + Pi [cytosol] + Ursocholic acid; 3alpha,7beta,12alpha-Trihydroxy-5beta-cholan-24-oic acid; 3alpha,7beta,12alpha-Trihydroxy-5beta-cholanic acid; 7beta-Hydroxyisocholic acid; 7-Epicholic acid [extracellular] | several | - | ABCC2 or ABCB11 or ABCC3 or ABCC4 or ENSG00000276582 | -
Ursocholic acid transport via sodium cotransport | 2 Na+ [extracellular] + Ursocholic acid; 3alpha,7beta,12alpha-Trihydroxy-5beta-cholan-24-oic acid; 3alpha,7beta,12alpha-Trihydroxy-5beta-cholanic acid; 7beta-Hydroxyisocholic acid; 7-Epicholic acid [extracellular] → 2 Na+ [cytosol] + Ursocholic acid; 3alpha,7beta,12alpha-Trihydroxy-5beta-cholan-24-oic acid; 3alpha,7beta,12alpha-Trihydroxy-5beta-cholanic acid; 7beta-Hydroxyisocholic acid; 7-Epicholic acid [cytosol] | several | - | SLC10A1 or SLC10A2 | -
Ursodeoxycholic acid 3-sulfate transport via bicarbonate countertransport | HCO3- [cytosol] + Ursodeoxycholic acid 3-sulfate [extracellular] → HCO3- [extracellular] + Ursodeoxycholic acid 3-sulfate [cytosol] | several | - | SLCO1B3 or SLCO1B1 | -
Ursodeoxycholic acid 3-sulfate ABC bile acid transporter | ATP [cytosol] + H2O [cytosol] + Ursodeoxycholic acid 3-sulfate [cytosol] → ADP [cytosol] + H+ [cytosol] + Pi [cytosol] + Ursodeoxycholic acid 3-sulfate [extracellular] | several | - | ABCC2 or ABCC3 or ABCG2 or ABCC4 | -